One subsystem of Gut microbiome atlas model msp_0221, a genome-scale metabolic model of Acidaminococcus intestini (metagenomic species pangenome msp_0221): 9 reactions.
The model file names no subsystems; reactions are grouped by the subsystem or pathway that their identifiers have in BiGG, VMH, KEGG or MetaCyc, so a group may be only a fragment of its pathway.

1. D-Glucitol:NAD+ 2-oxidoreductase, EC 1.1.1.14, 1.1.1.15
   NAD + Sorbitol <=> NADH + H+ + D-Fructose  (cytosol)

2. Protein-N(pai)-phosphohistidine:sugar N(pai)-phosphotransferase, EC 2.7.1.69
   H+ + D-Fructose + Protein N-pros-phosphohistidine => D-fructose-1-phosphate + Protein histidine  (cytosol)

3. ATP:D-fructose-1-phosphate 6-phosphotransferase, EC 2.7.1.56
   ATP + D-fructose-1-phosphate => ADP + D-fructose-1,6-bisphosphate  (cytosol)

4. D-Fructose 1-phosphate D-glyceraldehyde-3-phosphate-lyase, EC 4.1.2.13
   D-fructose-1-phosphate => Glycerone-phosphate + D-Glyceraldehyde  (cytosol)

5. L-Fuculose-1-phosphate lactaldehyde-lyase, EC 4.1.2.17
   L-Fuculose1-phosphate <=> Glycerone-phosphate + L-Lactaldehyde  (cytosol)

6. D-Mannose 6-phosphate 1,6-phosphomutase, EC 5.4.2.8
   D-mannose-6-phosphate <=> D-Mannose1-phosphate  (cytosol)

7. GTP:alpha-D-mannose-1-phosphate guanylyltransferase, EC 2.7.7.13
   GTP + D-Mannose1-phosphate <=> PPi + GDP-mannose  (cytosol)

8. GDPmannose 4,6-hydro-lyase, EC 4.2.1.47
   GDP-mannose => H2O + GDP-4-dehydro-D-rhamnose  (cytosol)

9. GDP-L-fucose:NADP+ 4-oxidoreductase (3,5-epimerizing), EC 1.1.1.271
   NADPH + H+ + GDP-4-dehydro-D-rhamnose => NADP + GDP-L-fucose  (cytosol)

Subsystem: Fructose and mannose metabolism